Base excision repair - Streptococcus suis ST3 (serotype 3)
KEGG pathway sst03410
Organism: Streptococcus suis ST3 (serotype 3) (Prokaryotes > Bacteria > Bacilli > Streptococcus)
The steps and any description are KEGG's general ones. This genome's genes are matched to them by orthology.
Class: Genetic Information Processing > Replication and repair

[Genes]
SSUST3_0951: endonuclease III [K10773; EC 3.2.2.-, 4.2.99.18]
ung (SSUST3_1039): uracil-DNA glycosylase [K03648; EC 3.2.2.27]
SSUST3_1083: A/G-specific adenine glycosylase [K03575; EC 3.2.2.31]
SSUST3_0587: formamidopyrimidine-DNA glycosylase [K10563; EC 3.2.2.23, 4.2.99.18]
SSUST3_0064: DNA-3-methyladenine glycosylase I [K01246; EC 3.2.2.20]
exoA (SSUST3_0834): exodeoxyribonuclease [K01142; EC 3.1.11.2]
polA (SSUST3_0604): DNA polymerase I [K02335; EC 2.7.7.7]
SSUST3_0677: single-stranded-DNA-specific exonuclease RecJ [K07462; EC 3.1.-.-]
ligA (SSUST3_1199): NAD-dependent DNA ligase LigA [K01972; EC 6.5.1.2]
